Cardiolipin Biosynthesis CL(i-12:0/a-25:0/i-13:0/a-21:0)[rac] (SMP0426209)

Organism: Mus musculus
Category: Metabolite Pathway / Metabolic

Summary:
Cardiolipin (CL) is an important component of the inner mitochondrial membrane where it constitutes about 20% of the total lipid composition. It is essential for the optimal function of numerous enzymes that are involved in mitochondrial energy metabolism (Wikipedia). Cardiolipin biosynthesis occurs mainly in the mitochondria, but there also exists an alternative synthesis route for CDP-diacylglycerol that takes place in the endoplasmic reticulum. This second route may supplement this pathway. All membrane-localized enzymes are coloured dark green in the image. First, dihydroxyacetone phosphate (or glycerone phosphate) from glycolysis is used by the cytosolic enzyme glycerol-3-phosphate dehydrogenase [NAD(+)] to synthesize sn-glycerol 3-phosphate. Second, the mitochondrial outer membrane enzyme glycerol-3-phosphate acyltransferase esterifies an acyl-group to the sn-1 position of sn-glycerol 3-phosphate to form 1-acyl-sn-glycerol 3-phosphate (lysophosphatidic acid or LPA). Third, the enzyme 1-acyl-sn-glycerol-3-phosphate acyltransferase converts LPA into phosphatidic acid (PA or 1,2-diacyl-sn-glycerol 3-phosphate) by esterifying an acyl-group to the sn-2 position of the glycerol backbone. PA is then transferred to the inner mitochondrial membrane to continue cardiolipin synthesis. Fourth, magnesium-dependent phosphatidate cytidylyltransferase catalyzes the conversion of PA into CDP-diacylglycerol. Fifth, CDP-diacylglycerol--glycerol-3-phosphate 3-phosphatidyltransferase synthesizes phosphatidylglycerophosphate (PGP). Sixth, phosphatidylglycerophosphatase and protein-tyrosine phosphatase dephosphorylates PGP to form phosphatidylglycerol (PG). Last, cardiolipin synthase catalyzes the synthesis of cardiolipin by transferring a phosphatidyl group from a second CDP-diacylglycerol to PG. It requires a divalent metal cation cofactor.

References:
PMID 3027100, PMID 3755721, PMID 3015943, PMID 1721057, PMID 16682971, PMID 16141072